BiGGr 562_22307: Methionine Metabolism
Organism: Escherichia coli (genome 562.22307)
19 reactions and 20 genes.

1. homoserine O-succinyltransferase (HSST), EC 2.3.1.46
   L-homoserine + succinyl-CoA(5-) => coenzyme A(4-) + O-succinyl-L-homoserinate(1-)  (cytosol)
   Genes: KLFKNNHE_03228
   Rhea 22008

2. L-amino acid N-acyltransferase (METNA)
   acetyl-CoA(4-) + L-methionine <=> N-acetyl-L-methionine(1-) + coenzyme A(4-) + hydron  (cytosol)
   Genes: KLFKNNHE_01071
   Rhea 44144

3. 3-hydroxy-2,4-pentadione 5-phosphate thiolase (__Ecoli_panGEMs__PAI2T)
   3-hydroxy-5-phosphonooxypentane-2,4-dione + coenzyme A(4-) => acetyl-CoA(4-) + glycerone phosphate(2-)  (cytosol)
   Genes: KLFKNNHE_01152

4. O-succinylhomoserine lyase (L-cysteine) (SHSL1), EC 2.5.1.48
   L-cysteine zwitterion + O-succinyl-L-homoserinate(1-) => L-cystathionine + hydron + succinate(2-)  (cytosol)
   Genes: KLFKNNHE_03303
   Rhea 20397

5. cystathionine b-lyase (CYSTL), EC 4.4.1.8
   L-cystathionine + H2O => L-homocysteine zwitterion + ammonium + pyruvate  (cytosol)
   Genes: KLFKNNHE_04258 or KLFKNNHE_01296
   Rhea 13965

6. Methionine synthase (__Ecoli_panGEMs__METS)
   5-Methyltetrahydrofolate + L-homocysteine zwitterion => hydron + L-methionine + (6S)-5,6,7,8-tetrahydrofolate(2-)  (cytosol)
   Genes: KLFKNNHE_03222 or KLFKNNHE_03431

7. methionine adenosyltransferase (METAT), EC 2.5.1.6
   ATP(4-) + H2O + L-methionine => (S)-S-adenosyl-L-methionine + phosphate + diphosphate(3-)  (cytosol)
   Genes: KLFKNNHE_04430

8. homocysteine S-methyltransferase (HCYSMT), EC 2.1.1, 2.1.1.10
   (S)-S-adenosyl-L-methionine + L-homocysteine zwitterion => S-adenosyl-L-homocysteine zwitterion + hydron + L-methionine  (cytosol)
   Genes: GAP

9. S-adenosylhomocysteine nucleosidase (AHCYSNS), EC 3.2.2.9
   S-adenosyl-L-homocysteine zwitterion + H2O => adenine + S-(5-deoxy-D-ribos-5-yl)-L-homocysteine  (cytosol)
   Genes: KLFKNNHE_02566
   Rhea 17805

10. S-ribosylhomocysteine cleavage enzyme (RHCCE), EC 4.4.1.21
   S-(5-deoxy-D-ribos-5-yl)-L-homocysteine => (S)-4,5-dihydroxypentane-2,3-dione + L-homocysteine zwitterion  (cytosol)
   Genes: KLFKNNHE_04721
   Rhea 17753

11. autoinducer-2 kinase (AI2K)
   ATP(4-) + (S)-4,5-dihydroxypentane-2,3-dione => ADP(3-) + (2S)-2-hydroxy-3,4-diketopentyl phosphate(2-) + hydron  (cytosol)
   Genes: KLFKNNHE_01148
   Rhea 15377

12. Phospho-AI-2 isomerase (__Ecoli_panGEMs__PAI2I)
   (2S)-2-hydroxy-3,4-diketopentyl phosphate(2-) => 3-hydroxy-5-phosphonooxypentane-2,4-dione  (cytosol)
   Genes: KLFKNNHE_01153

13. 4,5-dihydroxy-2,3-pentanedione cyclization (spontaneous) (DHPTDCs2)
   (S)-4,5-dihydroxypentane-2,3-dione => (2R,4S)-2-methyl-2,4-dihydroxydihydrofuran-3-one  (cytosol)
   Genes: GAP
   Rhea 35155

14. (2R,4S)-2-methyl-2,3,3,4-tetrahydroxytetrahydrofuran synthesis (spontaneous) (MTHTHFSs)
   H2O + (2R,4S)-2-methyl-2,4-dihydroxydihydrofuran-3-one => (2R,4S)-2-methyltetrahydrofuran-2,3,3,4-tetrol  (cytosol)
   Genes: GAP
   Rhea 35159

15. Homocysteine Methyltransferase (HCYSMT2), EC 2.1.1.10
   L-homocysteine zwitterion + S-methyl-L-methionine => hydron + 2 L-methionine  (cytosol)
   Genes: GAP
   Rhea 26337

16. methionine oxidation (spontaneous) (METOX1s)
   hydrogen peroxide + L-methionine => H2O + L-methionine (S)-S-oxide  (cytosol)
   Genes: GAP

17. L-methionine-S-oxide reductase (__Ecoli_panGEMs__METSOXR1)
   Reduced thioredoxin + L-methionine (S)-S-oxide => Oxidized thioredoxin + H2O + L-methionine  (cytosol)
   Genes: (KLFKNNHE_04792 and KLFKNNHE_02944) or (KLFKNNHE_03479 and KLFKNNHE_02944) or (KLFKNNHE_03728 and KLFKNNHE_04792) or (KLFKNNHE_03728 and KLFKNNHE_03479)

18. methionine oxidation 2 (spontaneous) (METOX2s)
   hydrogen peroxide + L-methionine => H2O + L-methionine (R)-S-oxide  (cytosol)
   Genes: GAP

19. L-methionine-R-sulfoxide reductase (__Ecoli_panGEMs__METSOXR2)
   Reduced thioredoxin + L-methionine (R)-S-oxide => Oxidized thioredoxin + H2O + L-methionine  (cytosol)
   Genes: (KLFKNNHE_04792 and KLFKNNHE_01451) or (KLFKNNHE_03479 and KLFKNNHE_01451) or (KLFKNNHE_01504 and KLFKNNHE_03479) or (KLFKNNHE_01504 and KLFKNNHE_04792)

Genes: KLFKNNHE_03228, KLFKNNHE_04721, KLFKNNHE_04430, KLFKNNHE_02566, KLFKNNHE_04258, KLFKNNHE_01296, KLFKNNHE_03303, KLFKNNHE_03222, KLFKNNHE_03431, KLFKNNHE_04792, KLFKNNHE_02944, KLFKNNHE_03479, KLFKNNHE_03728, KLFKNNHE_01451, KLFKNNHE_01504, KLFKNNHE_01148, KLFKNNHE_01153, KLFKNNHE_01071, KLFKNNHE_01152, GAP